One subsystem of Bacteroides stercoris ATCC 43183 (cgj-tang/MAMBO_MCMC_run), a genome-scale metabolic model of Bacteroides stercoris ATCC 43183: 3 reactions and 2 genes.
The model file names no subsystems; reactions are grouped by the subsystem or pathway that their identifiers have in BiGG, VMH, KEGG or MetaCyc, so a group may be only a fragment of its pathway.

1. 4-hydroxy-3-methylbut-2-enyl diphosphate reductase (NADP), reversible, EC 1.17.1.2
   1-hydroxy-2-methyl-2-(E)-butenyl 4-diphosphate + H+ + NADPH ⇌ Dimethylallyl diphosphate + H2O + NADP+  (cytosol)
   Genes: 0000000.0.peg.2770

2. 1-deoxy-D-xylulose reductoisomerase, reversible, EC 1.1.1.267
   1-deoxy-D-xylulose 5-phosphate + H+ + NADPH ⇌ 2-C-methyl-D-erythritol 4-phosphate + NADP+  (cytosol)
   Genes: 0000000.0.peg.2709

3. isopentenyl-diphosphateNAD(P)+ oxidoreductase, EC 1.17.1.2
   1-hydroxy-2-methyl-2-(E)-butenyl 4-diphosphate + H+ + NADPH → H2O + Isopentenyl diphosphate + NADP+  (cytosol)
   Genes: 0000000.0.peg.2770

Genes: 0000000.0.peg.2770, 0000000.0.peg.2709

Subsystem: Terpenoid backbone biosynthesis